Organism: Bos taurus
Category: Metabolic
Propagated by homology from PW024499

Reactions among these elements
1. Dihydroxyacetone phosphate + NADH => Glycerol 3-phosphate + NAD; catalysed by Glycerol-3-phosphate dehydrogenase [NAD(+)], cytoplasmic (GPD1)
2. Erucoyl-CoA + Glycerol 3-phosphate => Coenzyme A + LysoPA(22:1(13Z)/0:0); catalysed by Glycerol-3-phosphate acyltransferase (GNPAT)
3. LysoPA(22:1(13Z)/0:0) + γ-Linolenoyl-CoA => Coenzyme A + PA(22:1(13Z)/18:3(6Z,9Z,12Z)); catalysed by 1-Acyl-sn-glycerol-3-phosphate acyltransferase
4. PA(22:1(13Z)/18:3(6Z,9Z,12Z)) + Water => DG(22:1(13Z)/18:3(6Z,9Z,12Z)/0:0) + Phosphate; catalysed by Phosphatidate phosphatase
5. DG(22:1(13Z)/18:3(6Z,9Z,12Z)/0:0) + Nervonoyl-CoA => TG(22:1(13Z)/18:3(6Z,9Z,12Z)/24:1(15Z)) + Coenzyme A; catalysed by Diacylglycerol O-acyltransferase

Proteins
Glycerol-3-phosphate dehydrogenase [NAD(+)], cytoplasmic (GPD1, Q5EA88)

Metabolites
Coenzyme A; DG(22:1(13Z)/18:3(6Z,9Z,12Z)/0:0); Dihydroxyacetone phosphate; Erucoyl-CoA; Glycerol 3-phosphate; Hydrogen Ion; LysoPA(22:1(13Z)/0:0); NAD; NADH; Nervonoyl-CoA; PA(22:1(13Z)/18:3(6Z,9Z,12Z)); Phosphate; TG(22:1(13Z)/18:3(6Z,9Z,12Z)/24:1(15Z)); Water; γ-Linolenoyl-CoA

Summary
A triglyceride (TG, triacylglycerol, TAG, or triacylglyceride) is an ester derived from glycerol and three fatty acids. Triglycerides are the main constituents of body fat in humans and other animals, as well as vegetable fat. They are also present in the blood to enable the bidirectional transference of adipose fat and blood glucose from the liver, and are a major component of human skin oils. (Wikipedia) De novo biosynthesis of triglycerides is also known as the phosphatidic acid pathway, and it is mainly associated with the liver and adipose tissue. All membrane-localized enzymes are coloured dark green in the image. First, dihydroxyacetone phosphate (or glycerone phosphate) from glycolysis is used by the cytosolic enzyme glycerol-3-phosphate dehydrogenase [NAD(+)] to synthesize sn-glycerol 3-phosphate. Second, the mitochondrial outer membrane enzyme glycerol-3-phosphate acyltransferase esterifies an acyl-group to the sn-1 position of sn-glycerol 3-phosphate to form 1-acyl-sn-glycerol 3-phosphate (lysophosphatidic acid or LPA). The next three steps are localized to the endoplasmic reticulum membrane. The enzyme 1-acyl-sn-glycerol-3-phosphate acyltransferase converts LPA into phosphatidic acid (1,2-diacyl-sn-glycerol 3-phosphate) by esterifying an acyl-group to the sn-2 position of the glycerol backbone. Next, magnesium-dependent phosphatidate phosphatase catalyzes the conversion of phosphatidic acid into diacylglycerol. Last, the enzyme diacylglycerol O-acyltransferase synthesizes triacylglycerol from diacylglycerol and a fatty acyl-CoA.

Pathway: De Novo Triacylglycerol Biosynthesis TG(22:1(13Z)/18:3(6Z,9Z,12Z)/24:1(15Z)) (PW157815)